Cardiolipin Biosynthesis CL(i-13:0/18:2(9Z,11Z)/i-14:0/i-13:0) (SMP0055089, PW055997)

Organism: Homo sapiens
Category: Disease

Steps:
1. NADH + Dihydroxyacetone phosphate + Hydrogen Ion => NAD + Glycerol 3-phosphate; catalysed by Glycerol-3-phosphate dehydrogenase [NAD(+)], cytoplasmic (GPD1)
2. Isotridecanoyl-CoA + Glycerol 3-phosphate => Coenzyme A + LPA(i-13:0/0:0); catalysed by Glycerol-3-phosphate acyltransferase 1, mitochondrial (GPAM)
3. LPA(i-13:0/0:0) + (9Z,11Z)-Octadecadienoyl-CoA => PA(i-13:0/18:2(9Z,11Z)) + Coenzyme A; catalysed by 1-acyl-sn-glycerol-3-phosphate acyltransferase epsilon (AGPAT5)
4. PA(i-13:0/18:2(9Z,11Z)) + Cytidine triphosphate => CDP-DG(i-13:0/18:2(9Z,11Z)) + Pyrophosphate; catalysed by Phosphatidate cytidylyltransferase 2 (CDS2); EC 2.7.7.41
5. CDP-DG(i-13:0/18:2(9Z,11Z)) + Glycerol 3-phosphate => Cytidine monophosphate + PGP(i-13:0/18:2(9Z,11Z)); catalysed by CDP-diacylglycerol--glycerol-3-phosphate 3-phosphatidyltransferase, mitochondrial (PGS1); EC 2.7.8.5
6. Water + PGP(i-13:0/18:2(9Z,11Z)) => PG(i-13:0/18:2(9Z,11Z)) + Phosphate; catalysed by Phosphatidylglycerophosphatase and protein-tyrosine phosphatase 1 (PTPMT1)
7. CDP-DG(i-14:0/i-13:0) + PG(i-13:0/18:2(9Z,11Z)) => Cytidine monophosphate + CL(i-13:0/18:2(9Z,11Z)/i-14:0/i-13:0); catalysed by Cardiolipin synthase (CRLS1)

Linked pathways:
Glycolysis via Dihydroxyacetone phosphate

Proteins:
Phosphatidate cytidylyltransferase 2 (CDS2, O95674); Cardiolipin synthase (CRLS1, Q9UJA2); CDP-diacylglycerol--glycerol-3-phosphate 3-phosphatidyltransferase, mitochondrial (PGS1, Q32NB8); Glycerol-3-phosphate acyltransferase 1, mitochondrial (GPAM, Q9HCL2); Glycerol-3-phosphate dehydrogenase [NAD(+)], cytoplasmic (GPD1, P21695); Phosphatidylglycerophosphatase and protein-tyrosine phosphatase 1 (PTPMT1, Q8WUK0); 1-acyl-sn-glycerol-3-phosphate acyltransferase epsilon (AGPAT5, Q9NUQ2)

Metabolites:
(9Z,11Z)-Octadecadienoyl-CoA; CDP-DG(i-13:0/18:2(9Z,11Z)); CDP-DG(i-14:0/i-13:0); CL(i-13:0/18:2(9Z,11Z)/i-14:0/i-13:0); Coenzyme A; Cytidine monophosphate; Cytidine triphosphate; Dihydroxyacetone phosphate; Glycerol 3-phosphate; Hydrogen Ion; Isotridecanoyl-CoA; LPA(i-13:0/0:0); NAD; NADH; PA(i-13:0/18:2(9Z,11Z)); PG(i-13:0/18:2(9Z,11Z)); PGP(i-13:0/18:2(9Z,11Z)); Phosphate; Pyrophosphate; Water

Summary:
Cardiolipin (CL) is an important component of the inner mitochondrial membrane where it constitutes about 20% of the total lipid composition. It is essential for the optimal function of numerous enzymes that are involved in mitochondrial energy metabolism. (Wikipedia) Cardiolipin biosynthesis occurs mainly in the mitochondria, but there also exists an alternative synthesis route for CDP-diacylglycerol that takes place in the endoplasmic reticulum. This second route may supplement this pathway. All membrane-localized enzymes are coloured dark green in the image. First, dihydroxyacetone phosphate (or glycerone phosphate) from glycolysis is used by the cytosolic enzyme glycerol-3-phosphate dehydrogenase [NAD(+)] to synthesize sn-glycerol 3-phosphate. Second, the mitochondrial outer membrane enzyme glycerol-3-phosphate acyltransferase esterifies an acyl-group to the sn-1 position of sn-glycerol 3-phosphate to form 1-acyl-sn-glycerol 3-phosphate (lysophosphatidic acid or LPA). Third, the enzyme 1-acyl-sn-glycerol-3-phosphate acyltransferase converts LPA into phosphatidic acid (PA or 1,2-diacyl-sn-glycerol 3-phosphate) by esterifying an acyl-group to the sn-2 position of the glycerol backbone. PA is then transferred to the inner mitochondrial membrane to continue cardiolipin synthesis. Fourth, magnesium-dependent phosphatidate cytidylyltransferase catalyzes the conversion of PA into CDP-diacylglycerol. Fifth, CDP-diacylglycerol--glycerol-3-phosphate 3-phosphatidyltransferase synthesizes phosphatidylglycerophosphate (PGP). Sixth, phosphatidylglycerophosphatase and protein-tyrosine phosphatase dephosphorylates PGP to form phosphatidylglycerol (PG). Last, cardiolipin synthase catalyzes the synthesis of cardiolipin by transferring a phosphatidyl group from a second CDP-diacylglycerol to PG. It requires a divalent metal cation cofactor. Newly synthesized cardiolipins undergo remodeling, a process carried out by the enzyme tafazzin. A mutated tafazzin gene disrupts this post-synthetic remodeling and causes Barth syndrome (BTHS), an X-linked human disease (PMID: 16973164). BTHS patients seem to lack acyl specificity and consequently, many potential cardiolipin species can exist (PMID: 16226238).

References:
PMID 16678169, PMID 21173190, PMID 22409430, PMID 18238778, PMID 16460752, PMID 24549054, PMID 7772607, PMID 14702039, PMID 17974005